One subsystem of H. lacustris strain haep (asaldivar93/haematococcus_lacustris), a genome-scale metabolic model of an organism or community that the file does not name: 5 reactions and 4 genes.

1. Aconitate hydratase, mitochondrial, EC 4.2.1.3
   Citrate <-> Isocitrate  (mitochondrion)
   Genes: KAL6763928.1
   Rhea 10336; MetaNetX MNXR95384

2. fumarate hydratase, EC 4.2.1.2
   Fumarate + H2O <-> L-Malate  (mitochondrion)
   Genes: KAL6765290.1
   Rhea 12460; MetaNetX MNXR99705

3. isocitrate dehydrogenase (NADP), EC 1.1.1.42
   Isocitrate + NADP+ <-> 2-Oxoglutarate + CO2 + NADPH  (cytoplasm)
   Genes: KAL6752950.1

4. Isocitrate dehydrogenase (NADP+), reversible, EC 1.1.1.42
   Isocitrate + NADP+ <-> 2-Oxoglutarate + CO2 + NADPH  (chloroplast)
   Genes: KAL6752950.1
   Rhea 19629; MetaNetX MNXR100781

5. succinyl-CoA ligase (ADP-forming), EC 6.2.1.5
   ATP + CoA + H+ + Succinate -> ADP + Phosphate + Succinyl-CoA  (mitochondrion)
   Genes: KAL6759156.1
   Rhea 17661; MetaNetX MNXR104635

Genes: KAL6763928.1, KAL6765290.1, KAL6752950.1, KAL6759156.1

Subsystem: G_TCA cycle;CO2 fixation